# Sulfur cycle - Epidermidibacterium keratini
KEGG pathway eke01320
Organism: Epidermidibacterium keratini (Prokaryotes > Bacteria > Actinomycetota > Epidermidibacterium)
Genes are placed on KEGG's reference pathway by orthology. The organism may not use every step.
Class: Pathway map

[Reactions]
- Hydrogen sulfide => L-Cysteine. O-Acetyl-L-serine + Hydrogen sulfide <=> L-Cysteine + Acetate (R00897, EC 2.5.1.47). Catalysed by cysteine synthase: cysK (EK0264_19000).

[Modules complete in this genome]
- Cysteine biosynthesis, serine => cysteine (M00021)
